Pathway: Nucleotide metabolism - Companilactobacillus ginsenosidimutans
KEGG pathway lgn01232
Organism: Companilactobacillus ginsenosidimutans (Prokaryotes > Bacteria > Bacilli > Companilactobacillus)
The steps and any description are KEGG's general ones. This genome's genes are matched to them by orthology.
Class: Pathway map

## Guanine ribonucleotide biosynthesis, IMP => GDP,GTP (module M00050, partly present)
1. IMP => Xanthosine 5'-phosphate. IMP + NAD+ + H2O <=> Xanthosine 5'-phosphate + NADH + H+ (R01130, EC 1.1.1.205). Catalysed by IMP dehydrogenase: ABM34_09770.
2. Xanthosine 5'-phosphate => GMP. ATP + Xanthosine 5'-phosphate + Ammonia <=> AMP + Diphosphate + GMP (R01230, EC 6.3.5.2). Catalysed by GMP synthase (glutamine-hydrolysing): ABM34_07995. Alternatively: ATP + Xanthosine 5'-phosphate + L-Glutamine + H2O <=> AMP + Diphosphate + GMP + L-Glutamate (R01231, EC 6.3.5.2). Catalysed by GMP synthase (glutamine-hydrolysing): ABM34_07995.
3. GMP <=> GDP. ATP + GMP <=> ADP + GDP (R00332, EC 2.7.4.8). Catalysed by guanylate kinase: ABM34_03475, ABM34_08650.
4. GDP <=> GTP. Reaction R00330. No gene is listed for this step.

## Deoxyribonucleotide biosynthesis, ADP/GDP/CDP/UDP => dATP/dGTP/dCTP/dUTP (module M00053, partly present)
1. ADP => dADP. dADP + Thioredoxin disulfide + H2O <=> Thioredoxin + ADP (R02017, EC 1.17.4.1). Catalysed by ribonucleoside-diphosphate reductase alpha chain: ABM34_08675; ribonucleoside-diphosphate reductase beta chain: ABM34_08680.
2. dADP <=> dATP. Reaction R01137. No gene is listed for this step.
3. New starting compound: GDP => dGDP. dGDP + Thioredoxin disulfide + H2O <=> GDP + Thioredoxin (R02019, EC 1.17.4.1). Catalysed by ribonucleoside-diphosphate reductase alpha chain: ABM34_08675; ribonucleoside-diphosphate reductase beta chain: ABM34_08680.
4. dGDP <=> dGTP. Reaction R01857. No gene is listed for this step.
5. New starting compound: CDP => dCDP. dCDP + Thioredoxin disulfide + H2O <=> Thioredoxin + CDP (R02024, EC 1.17.4.1). Catalysed by ribonucleoside-diphosphate reductase alpha chain: ABM34_08675; ribonucleoside-diphosphate reductase beta chain: ABM34_08680.
6. dCDP <=> dCTP. Reaction R02326. No gene is listed for this step.
7. New starting compound: UDP <=> dUDP. dUDP + Thioredoxin disulfide + H2O <=> Thioredoxin + UDP (R02018, EC 1.17.4.1). Catalysed by ribonucleoside-diphosphate reductase alpha chain: ABM34_08675; ribonucleoside-diphosphate reductase beta chain: ABM34_08680.
8. dUDP <=> dUTP. Reaction R02331. No gene is listed for this step.

## Pyrimidine deoxyribonucleotide biosynthesis, UDP => dTTP (module M00938, partly present)
1. UDP <=> dUDP. Reaction R02018 (ABM34_08675, ABM34_08680), as in step 7 of module M00053.
2. dUDP <=> dUTP. Reaction R02331. No gene is listed for this step.
3. dUTP => dUMP. dUTP + H2O <=> dUMP + Diphosphate (R02100, EC 3.6.1.23). Catalysed by dUTP diphosphatase: ABM34_05135.
4. dUMP => dTMP. dUMP + 5,10-Methylenetetrahydrofolate <=> Dihydrofolate + dTMP (R02101, EC 2.1.1.45). Catalysed by thymidylate synthase: ABM34_02500.
5. dTMP => dTDP. ATP + dTMP <=> ADP + dTDP (R02094, EC 2.7.4.9). Catalysed by dTMP kinase: ABM34_05030.
6. dTDP <=> dTTP. Reaction R02093. No gene is listed for this step.

## Adenine ribonucleotide biosynthesis, IMP => ADP,ATP (module M00049, partly present)
1. IMP => N6-(1,2-Dicarboxyethyl)-AMP. GTP + IMP + L-Aspartate <=> GDP + Orthophosphate + N6-(1,2-Dicarboxyethyl)-AMP (R01135, EC 6.3.4.4). Catalysed by adenylosuccinate synthase: ABM34_08930.
2. N6-(1,2-Dicarboxyethyl)-AMP => AMP. N6-(1,2-Dicarboxyethyl)-AMP <=> Fumarate + AMP (R01083, EC 4.3.2.2). Catalysed by adenylosuccinate lyase: ABM34_11440.
3. AMP <=> ADP. ATP + AMP <=> 2 ADP (R00127, EC 2.7.4.3). Catalysed by adenylate kinase: ABM34_05350.
4. ADP <=> ATP. Reaction R00331. No gene is listed for this step.

## Pyrimidine ribonucleotide biosynthesis, UMP => UDP/UTP,CDP/CTP (module M00052, partly present)
1. UMP <=> UDP. ATP + UMP <=> ADP + UDP (R00158, EC 2.7.4.22). Catalysed by uridylate kinase: pyrH (ABM34_03255).
2. UDP <=> UTP. Reaction R00156. No gene is listed for this step.
3. UTP => CTP. ATP + UTP + Ammonia <=> ADP + Orthophosphate + CTP (R00571, EC 6.3.4.2). Catalysed by CTP synthase: ABM34_05665. Alternatively: ATP + UTP + L-Glutamine + H2O <=> ADP + Orthophosphate + CTP + L-Glutamate (R00573, EC 6.3.4.2). Catalysed by CTP synthase: ABM34_05665.
4. CTP <=> CDP. Reaction R00570. No gene is listed for this step.

## Further reactions
- Adenine <=> AMP. AMP + Diphosphate <=> Adenine + 5-Phospho-alpha-D-ribose 1-diphosphate (R00190, EC 2.4.2.7). Catalysed by adenine phosphoribosyltransferase: ABM34_03130.
- Adenine => Hypoxanthine. Adenine + H2O <=> Hypoxanthine + Ammonia (R01244, EC 3.5.4.2). Catalysed by adenine deaminase: ABM34_00515.
- Hypoxanthine => IMP. IMP + Diphosphate <=> Hypoxanthine + 5-Phospho-alpha-D-ribose 1-diphosphate (R01132, EC 2.4.2.8). Catalysed by hypoxanthine phosphoribosyltransferase: ABM34_05560.
- GMP => IMP. IMP + Ammonia + NADP+ <=> GMP + NADPH + H+ (R01134, EC 1.7.1.7). Catalysed by GMP reductase: ABM34_03930.
- Guanine => GMP. GMP + Diphosphate <=> Guanine + 5-Phospho-alpha-D-ribose 1-diphosphate (R01229, EC 2.4.2.22, 2.4.2.8). Catalysed by hypoxanthine phosphoribosyltransferase: ABM34_05560; xanthine phosphoribosyltransferase: ABM34_11430.
- dGMP <=> dGDP. ATP + dGMP <=> ADP + dGDP (R02090, EC 2.7.4.8). Catalysed by guanylate kinase: ABM34_03475, ABM34_08650.
- Uracil => UMP. UMP + Diphosphate <=> Uracil + 5-Phospho-alpha-D-ribose 1-diphosphate (R00966, EC 2.4.2.9). Catalysed by uracil phosphoribosyltransferase: ABM34_01630; pyrimidine operon attenuation protein / uracil phosphoribosyltransferase: ABM34_02730.
- Uridine => Uracil. Uridine + H2O <=> Uracil + D-Ribose (R01080, EC 3.2.2.3, 3.2.2.8). Catalysed by pyrimidine-specific ribonucleoside hydrolase: ABM34_10220.
- CMP <=> CDP. ATP + CMP <=> ADP + CDP (R00512, EC 2.7.4.25). Catalysed by CMP/dCMP kinase: ABM34_02465.
- Cytidine => Uridine. Cytidine + H2O <=> Uridine + Ammonia (R01878, EC 3.5.4.5). Catalysed by cytidine deaminase: ABM34_02935.
- Cytidine => Cytosine. Cytidine + H2O <=> Cytosine + D-Ribose (R02137, EC 3.2.2.8). Catalysed by pyrimidine-specific ribonucleoside hydrolase: ABM34_10220.
- dUMP => dUDP. ATP + dUMP <=> ADP + dUDP (R02098, EC 2.7.4.9). Catalysed by dTMP kinase: ABM34_05030.
- Deoxyuridine => dUMP. ATP + Deoxyuridine <=> ADP + dUMP (R02099, EC 2.7.1.21). Catalysed by thymidine kinase: ABM34_01610.
- dCMP <=> dCDP. ATP + dCMP <=> ADP + dCDP (R01665, EC 2.7.4.25). Catalysed by CMP/dCMP kinase: ABM34_02465.
- Deoxycytidine => Deoxyuridine. Deoxycytidine + H2O <=> Deoxyuridine + Ammonia (R02485, EC 3.5.4.5). Catalysed by cytidine deaminase: ABM34_02935.
- Thymidine => dTMP. ATP + Thymidine <=> ADP + dTMP (R01567, EC 2.7.1.21). Catalysed by thymidine kinase: ABM34_01610.
- Xanthine => Xanthosine 5'-phosphate. Xanthosine 5'-phosphate + Diphosphate <=> Xanthine + 5-Phospho-alpha-D-ribose 1-diphosphate (R02142, EC 2.4.2.22, 2.4.2.8). Catalysed by hypoxanthine phosphoribosyltransferase: ABM34_05560; xanthine phosphoribosyltransferase: ABM34_11430.
- ATP => dATP. dATP + Thioredoxin disulfide + H2O <=> ATP + Thioredoxin (R02014, EC 1.17.4.2). Catalysed by ribonucleoside-triphosphate reductase (thioredoxin): ABM34_11885.
- GTP => dGTP. dGTP + Thioredoxin disulfide + H2O <=> GTP + Thioredoxin (R02020, EC 1.17.4.2). Catalysed by ribonucleoside-triphosphate reductase (thioredoxin): ABM34_11885.
- UTP => dUTP. dUTP + Thioredoxin disulfide + H2O <=> UTP + Thioredoxin (R02023, EC 1.17.4.2). Catalysed by ribonucleoside-triphosphate reductase (thioredoxin): ABM34_11885.
- CTP => dCTP. dCTP + Thioredoxin disulfide + H2O <=> CTP + Thioredoxin (R02022, EC 1.17.4.2). Catalysed by ribonucleoside-triphosphate reductase (thioredoxin): ABM34_11885.
- XTP => Xanthosine 5'-phosphate. XTP + H2O <=> Xanthosine 5'-phosphate + Diphosphate (R02720, EC 3.6.1.66). Catalysed by XTP/dITP diphosphohydrolase: ABM34_04780, ABM34_08285.
- dITP => 2'-Deoxyinosine 5'-phosphate. dITP + H2O <=> 2'-Deoxyinosine 5'-phosphate + Diphosphate (R03531, EC 3.6.1.66). Catalysed by XTP/dITP diphosphohydrolase: ABM34_04780, ABM34_08285.
- dAMP <=> dADP. ATP + dAMP <=> ADP + dADP (R01547, EC 2.7.4.3). Catalysed by adenylate kinase: ABM34_05350.
